1302.83 (emmamglass/PATHGENN): Porphyrin and chlorophyll metabolism
Organism: Streptococcus gordonii
8 reactions and 15 genes.
The model file names no subsystems; reactions are grouped by the subsystem or pathway that their identifiers have in BiGG, VMH, KEGG or MetaCyc, so a group may be only a fragment of its pathway.
Identifiers like sgo:SGO_1311 are KEGG genes, often of other species, which seem to stand in for this genome's matching genes.

reaction | equation | compartment | EC | gene rule | PMID
rxn30378_c: FCLT | Protoporphyrin + Fe2+ <-> Heme + 2 H+ | cytosol | 4.99.1.1 | sgo:SGO_1311 | -
rxn03540_c: adenosylcobyric acid synthase (glutamine-hydrolysing) | Adenosyl cobyrinate diamide + 4 H2O + 4 ATP + 4 L-Glutamine <-> Adenosylcobyric acid + 4 ADP + 4 Phosphate + 4 L-Glutamate + 4 H+ | cytosol | 6.3.5.10 | mru:mru_1638 | -
rxn31104_c: Hydroxymethylbilane hydro-lyase(cyclizing) | Hydroxymethylbilane <-> UroporphyrinogenIII + H2O | cytosol | 4.2.1.75 | ial:IALB_0540 | -
rxn32318_c: Coproporphyrinogen-Iii:S-Adenosyl-L-Methionine Oxidoreductase(Decarboxylating) | CoproporphyrinogenIII + 2 S-Adenosyl-L-methionine <-> ProtoporphyrinogenIX + 2 5'-Deoxyadenosine + 2 CO2 + 2 L-Methionine | cytosol | 1.3.98.3, 1.3.99.22 | grl:LPB144_08830 or csr:Cspa_c34350 or bwh:A9C19_05950 | -
rxn07587_c: S-Adenosyl-L-Methionine:Cobalt-Precorrin-5B (C1)-Methyltransferase | Cobalt-precorrin 5B + S-Adenosyl-L-methionine <-> Cobalt-precorrin 6 + S-Adenosyl-homocysteine + H+ | cytosol | 2.1.1.195 | fpr:FP2_02770 or pth:PTH_0951 | -
rxn37661_c: Anaerobic Cobalt Chelatase | Co2+ + Sirohydrochlorin <-> Cobalt-precorrin 2 + 2 H+ | cytosol | 4.99.1.3 | kal:KALB_1452 or lgo:JCM16774_2166 | -
rxn38087_c: CobT | Dimethylbenzimidazole + Nicotinate ribonucleotide <-> H+ + Niacin + alpha-Ribazole 5'-phosphate | cytosol | 2.4.2.21 | bpsa:BBU_1201 or bpl:BURPS1106A_1037 | -
rxn03150_c: alpha-ribazole 5-phosphate phosphatase | alpha-Ribazole 5'-phosphate + H2O -> alpha-Ribazole + Phosphate | cytosol | 3.1.3.73 | thep:DYI95_010310 or lcx:LCA12A_0173 or lot:AXF11_05670 | -

Genes: thep:DYI95_010310, lcx:LCA12A_0173, lot:AXF11_05670, sgo:SGO_1311, mru:mru_1638, ial:IALB_0540, grl:LPB144_08830, csr:Cspa_c34350, bwh:A9C19_05950, fpr:FP2_02770, pth:PTH_0951, kal:KALB_1452, lgo:JCM16774_2166, bpsa:BBU_1201, bpl:BURPS1106A_1037